One subsystem of HeartModel (BonnieDougherty/Cardiotoxicity), a genome-scale metabolic model of Homo sapiens: 210 reactions and 90 genes (part 2 of 2).

reaction | equation | compartment | EC | gene rule | PMID
RCR13515 | core 4 + 2 UDP-galactose → keratan sulfate II (core 4-linked), biosynthesis, precursor 1 + 2 UDP | Golgi apparatus | - | B4GALT3 or B4GALT1 or B4GALT2 or B4GALT5 | -
RCR13516 | CMP-Neu5Ac + keratan sulfate II (core 4-linked), biosynthesis, precursor 1 → CMP + keratan sulfate II (core 4-linked), biosynthesis, precursor 2 | Golgi apparatus | 2.4.99.4 | ST3GAL2 or ST3GAL4 or ST3GAL1 | -
RCR13517 | keratan sulfate II (core 4-linked), biosynthesis, precursor 2 + UDP-N-acetylglucosamine → keratan sulfate II (core 4-linked), biosynthesis, precursor 3 + UDP | Golgi apparatus | - | B3GNT7 or B3GNT2 or B3GNT3 or B4GAT1 or B3GNT8 or B3GNT4 or QTGAL | -
RCR13518 | keratan sulfate II (core 4-linked), biosynthesis, precursor 3 + UDP-galactose → keratan sulfate II (core 4-linked), biosynthesis, precursor 4 + UDP | Golgi apparatus | - | B4GALT3 or B4GALT1 or B4GALT2 or B4GALT5 | -
RCR13519 | keratan sulfate II (core 4-linked), biosynthesis, precursor 4 + UDP-N-acetylglucosamine → keratan sulfate II (core 4-linked), biosynthesis, precursor 5 + UDP | Golgi apparatus | - | B3GNT7 or B3GNT2 or B3GNT3 or B4GAT1 or B3GNT8 or B3GNT4 or QTGAL | -
RCR13520 | keratan sulfate II (core 4-linked), biosynthesis, precursor 5 + PAPS → keratan sulfate II (core 4-linked), biosynthesis, precursor 6 + PAP | Golgi apparatus | 2.8.2.- | CHST4 or CHST2 or CHST6 or CHST5 | -
RCR13521 | keratan sulfate II (core 4-linked), biosynthesis, precursor 6 + UDP-galactose → keratan sulfate II (core 4-linked), biosynthesis, precursor 7 + UDP | Golgi apparatus | - | B4GALT3 or B4GALT1 or B4GALT2 or B4GALT5 | -
RCR13522 | keratan sulfate II (core 4-linked), biosynthesis, precursor 7 + UDP-N-acetylglucosamine → keratan sulfate II (core 4-linked), biosynthesis, precursor 8 + UDP | Golgi apparatus | - | B3GNT7 or B3GNT2 or B3GNT3 or B4GAT1 or B3GNT8 or B3GNT4 or QTGAL | -
RCR13523 | keratan sulfate II (core 4-linked), biosynthesis, precursor 8 + PAPS → keratan sulfate II (core 4-linked), biosynthesis, precursor 9 + PAP | Golgi apparatus | 2.8.2.- | CHST4 or CHST2 or CHST6 or CHST5 | -
RCR13524 | keratan sulfate II (core 4-linked), biosynthesis, precursor 9 + UDP-galactose → keratan sulfate II (core 4-linked), biosynthesis, precursor 10 + UDP | Golgi apparatus | - | B4GALT3 or B4GALT1 or B4GALT2 or B4GALT5 | -
RCR13525 | keratan sulfate II (core 4-linked), biosynthesis, precursor 10 + PAPS → keratan sulfate II (core 4-linked) + PAP | Golgi apparatus | 2.8.2.17, 2.8.2.21 | CHST7 or CHST3 or CHST1 | -
RCR13526 | H2O + keratan sulfate I → 6-deoxy-L-galactose + keratan sulfate I, degradation product 1 | compartment l | 3.2.1.51 | FUCA1 or FUCA2 | -
RCR13527 | H2O + keratan sulfate I, degradation product 1 → [protein]-L-asparagine + keratan sulfate I, degradation product 2 | compartment l | 3.5.1.26 | AGA | -
RCR13528 | H2O + keratan sulfate I, degradation product 2 → keratan sulfate I, degradation product 3 + N-acetylglucosamine | compartment l | 3.2.1.96 | ENGASE | -
RCR13529 | H2O + keratan sulfate I, degradation product 3 → keratan sulfate I, degradation product 4 + Neu5Ac | compartment l | 3.1.6.4, 3.2.1.18, 3.2.1.23, 3.4.16.5 | GALNS and GLB1 and NEU1 and CTSA | 11550799, 1755850, 1794986, 1953646, 2111707, 3143362, 39554, 7213753, 7575473, 8985184, 9020182, 9054950
RCR13530 | H2O + keratan sulfate I, degradation product 4 → keratan sulfate I, degradation product 5 + sulfate | compartment l | 3.1.6.4, 3.2.1.18, 3.2.1.23, 3.4.16.5 | GALNS and GLB1 and NEU1 and CTSA | -
RCR13531 | 2 H2O + keratan sulfate I, degradation product 5 → 2 galactose + keratan sulfate I, degradation product 6 | compartment l | 3.1.6.4, 3.2.1.18, 3.2.1.23, 3.4.16.5 | GALNS and GLB1 and NEU1 and CTSA | 11550799, 1755850, 1794986, 1953646, 2111707, 3143362, 39554, 7213753, 7575473, 8985184, 9020182, 9054950
RCR13533 | 3 H2O + keratan sulfate I, degradation product 6 → keratan sulfate I, degradation product 8 + 2 N-acetylglucosamine + sulfate | compartment l | 3.2.1.52 | HEXA or HEXB or HEXD | -
RCR13535 | H2O + keratan sulfate I, degradation product 8 → galactose + keratan sulfate I, degradation product 9 | compartment l | 3.1.6.4, 3.2.1.18, 3.2.1.23, 3.4.16.5 | GALNS and GLB1 and NEU1 and CTSA | 11550799, 1755850, 1794986, 1953646, 2111707, 3143362, 39554, 7213753, 7575473, 8985184, 9020182, 9054950
RCR13538 | 2 H2O + keratan sulfate I, degradation product 9 → keratan sulfate I, degradation product 11 + N-acetylglucosamine + sulfate | compartment l | 3.2.1.52 | HEXA or HEXB or HEXD | -
RCR13539 | H2O + keratan sulfate I, degradation product 11 → galactose + keratan sulfate I, degradation product 12 | compartment l | 3.1.6.4, 3.2.1.18, 3.2.1.23, 3.4.16.5 | GALNS and GLB1 and NEU1 and CTSA | 11550799, 1755850, 1794986, 1953646, 2111707, 3143362, 39554, 7213753, 7575473, 8985184, 9020182, 9054950
RCR13542 | 2 H2O + keratan sulfate I, degradation product 12 → keratan sulfate I, degradation product 14 + N-acetylglucosamine + sulfate | compartment l | 3.2.1.52 | HEXA or HEXB or HEXD | -
RCR13543 | H2O + keratan sulfate I, degradation product 14 → galactose + keratan sulfate I, degradation product 15 | compartment l | 3.1.6.4, 3.2.1.18, 3.2.1.23, 3.4.16.5 | GALNS and GLB1 and NEU1 and CTSA | 11550799, 1755850, 1794986, 1953646, 2111707, 3143362, 39554, 7213753, 7575473, 8985184, 9020182, 9054950
RCR13546 | 2 H2O + keratan sulfate I, degradation product 15 → keratan sulfate I, degradation product 17 + N-acetylglucosamine + sulfate | compartment l | 3.2.1.52 | HEXA or HEXB or HEXD | -
RCR13547 | H2O + keratan sulfate I, degradation product 17 → galactose + keratan sulfate I, degradation product 18 | compartment l | 3.1.6.4, 3.2.1.18, 3.2.1.23, 3.4.16.5 | GALNS and GLB1 and NEU1 and CTSA | 11550799, 1755850, 1794986, 1953646, 2111707, 3143362, 39554, 7213753, 7575473, 8985184, 9020182, 9054950
RCR13549 | 2 H2O + keratan sulfate I, degradation product 18 → keratan sulfate I, degradation product 20 + N-acetylglucosamine + sulfate | compartment l | 3.2.1.52 | HEXA or HEXB or HEXD | -
RCR13551 | H2O + keratan sulfate I, degradation product 20 → galactose + keratan sulfate I, degradation product 21 | compartment l | 3.1.6.4, 3.2.1.18, 3.2.1.23, 3.4.16.5 | GALNS and GLB1 and NEU1 and CTSA | 11550799, 1755850, 1794986, 1953646, 2111707, 3143362, 39554, 7213753, 7575473, 8985184, 9020182, 9054950
RCR13554 | 2 H2O + keratan sulfate I, degradation product 21 → keratan sulfate I, degradation product 23 + N-acetylglucosamine + sulfate | compartment l | 3.2.1.52 | HEXA or HEXB or HEXD | -
RCR13555 | H2O + keratan sulfate I, degradation product 23 → galactose + keratan sulfate I, degradation product 24 | compartment l | 3.1.6.4, 3.2.1.18, 3.2.1.23, 3.4.16.5 | GALNS and GLB1 and NEU1 and CTSA | 11550799, 1755850, 1794986, 1953646, 2111707, 3143362, 39554, 7213753, 7575473, 8985184, 9020182, 9054950
RCR13558 | 2 H2O + keratan sulfate I, degradation product 24 → keratan sulfate I, degradation product 26 + N-acetylglucosamine + sulfate | compartment l | 3.2.1.52 | HEXA or HEXB or HEXD | -
RCR13559 | H2O + keratan sulfate I, degradation product 26 → galactose + keratan sulfate I, degradation product 27 | compartment l | 3.1.6.4, 3.2.1.18, 3.2.1.23, 3.4.16.5 | GALNS and GLB1 and NEU1 and CTSA | 11550799, 1755850, 1794986, 1953646, 2111707, 3143362, 39554, 7213753, 7575473, 8985184, 9020182, 9054950
RCR13562 | 2 H2O + keratan sulfate I, degradation product 27 → keratan sulfate I, degradation product 29 + N-acetylglucosamine + sulfate | compartment l | 3.2.1.52 | HEXA or HEXB or HEXD | -
RCR13563 | H2O + keratan sulfate I, degradation product 29 → galactose + keratan sulfate I, degradation product 30 | compartment l | 3.1.6.4, 3.2.1.18, 3.2.1.23, 3.4.16.5 | GALNS and GLB1 and NEU1 and CTSA | 11550799, 1755850, 1794986, 1953646, 2111707, 3143362, 39554, 7213753, 7575473, 8985184, 9020182, 9054950
RCR13566 | 2 H2O + keratan sulfate I, degradation product 30 → keratan sulfate I, degradation product 32 + N-acetylglucosamine + sulfate | compartment l | 3.2.1.52 | HEXA or HEXB or HEXD | -
RCR13567 | H2O + keratan sulfate I, degradation product 32 → galactose + keratan sulfate I, degradation product 33 | compartment l | 3.1.6.4, 3.2.1.18, 3.2.1.23, 3.4.16.5 | GALNS and GLB1 and NEU1 and CTSA | 11550799, 1755850, 1794986, 1953646, 2111707, 3143362, 39554, 7213753, 7575473, 8985184, 9020182, 9054950
RCR13569 | 2 H2O + keratan sulfate I, degradation product 33 → keratan sulfate I, degradation product 35 + N-acetylglucosamine + sulfate | compartment l | 3.2.1.52 | HEXA or HEXB or HEXD | -
RCR13571 | H2O + keratan sulfate I, degradation product 35 → galactose + keratan sulfate I, degradation product 36 | compartment l | 3.1.6.4, 3.2.1.18, 3.2.1.23, 3.4.16.5 | GALNS and GLB1 and NEU1 and CTSA | 11550799, 1755850, 1794986, 1953646, 2111707, 3143362, 39554, 7213753, 7575473, 8985184, 9020182, 9054950
RCR13574 | 2 H2O + keratan sulfate I, degradation product 36 → keratan sulfate I, degradation product 38 + N-acetylglucosamine + sulfate | compartment l | 3.2.1.52 | HEXA or HEXB or HEXD | -
RCR13575 | H2O + keratan sulfate I, degradation product 38 → galactose + keratan sulfate I, degradation product 39 | compartment l | 3.1.6.4, 3.2.1.18, 3.2.1.23, 3.4.16.5 | GALNS and GLB1 and NEU1 and CTSA | 11550799, 1755850, 1794986, 1953646, 2111707, 3143362, 39554, 7213753, 7575473, 8985184, 9020182, 9054950
RCR13576 | H2O + keratan sulfate I, degradation product 39 → keratan sulfate I, degradation product 40 + N-acetylglucosamine | compartment l | 3.2.1.52 | HEXA or HEXB or HEXD | 10336991, 11707436, 12706724, 8993162
RCR13577 | H2O + keratan sulfate I, degradation product 40 → galactose + keratan sulfate I, degradation product 41 | compartment l | 3.1.6.4, 3.2.1.18, 3.2.1.23, 3.4.16.5 | GALNS and GLB1 and NEU1 and CTSA | 11550799, 1755850, 1794986, 1953646, 2111707, 3143362, 39554, 7213753, 7575473, 8985184, 9020182, 9054950
RCR13578 | H2O + keratan sulfate I, degradation product 41 → (alpha-D-mannosyl)2-beta-D-mannosyl-N-acetylglucosamine + N-acetylglucosamine | compartment l | 3.2.1.52 | HEXA or HEXB or HEXD | 10336991, 11707436, 12706724, 8993162
RCR13579 | H2O + keratan sulfate II (core 2-linked) → keratan sulfate II (core 2-linked), degradation product 1 + Neu5Ac | compartment l | 3.1.6.4, 3.2.1.18, 3.2.1.23, 3.4.16.5 | GALNS and GLB1 and NEU1 and CTSA | 11550799, 1755850, 1794986, 1953646, 2111707, 3143362, 39554, 7213753, 7575473, 8985184, 9020182, 9054950
RCR13580 | H2O + keratan sulfate II (core 2-linked), degradation product 1 → keratan sulfate II (core 2-linked), degradation product 2 + sulfate | compartment l | 3.1.6.4, 3.2.1.18, 3.2.1.23, 3.4.16.5 | GALNS and GLB1 and NEU1 and CTSA | -
RCR13581 | 2 H2O + keratan sulfate II (core 2-linked), degradation product 2 → 2 galactose + keratan sulfate II (core 2-linked), degradation product 3 | compartment l | 3.1.6.4, 3.2.1.18, 3.2.1.23, 3.4.16.5 | GALNS and GLB1 and NEU1 and CTSA | 11550799, 1755850, 1794986, 1953646, 2111707, 3143362, 39554, 7213753, 7575473, 8985184, 9020182, 9054950
RCR13583 | 2 H2O + keratan sulfate II (core 2-linked), degradation product 3 → keratan sulfate II (core 2-linked), degradation product 5 + N-acetylglucosamine + sulfate | compartment l | 3.2.1.52 | HEXA or HEXB or HEXD | -
RCR13585 | H2O + keratan sulfate II (core 2-linked), degradation product 5 → galactose + keratan sulfate II (core 2-linked), degradation product 6 | compartment l | 3.1.6.4, 3.2.1.18, 3.2.1.23, 3.4.16.5 | GALNS and GLB1 and NEU1 and CTSA | 11550799, 1755850, 1794986, 1953646, 2111707, 3143362, 39554, 7213753, 7575473, 8985184, 9020182, 9054950
RCR13586 | 2 H2O + keratan sulfate II (core 2-linked), degradation product 6 → keratan sulfate II (core 2-linked), degradation product 8 + N-acetylglucosamine + sulfate | compartment l | 3.2.1.52 | HEXA or HEXB or HEXD | -
RCR13589 | H2O + keratan sulfate II (core 2-linked), degradation product 8 → galactose + keratan sulfate II (core 2-linked), degradation product 9 | compartment l | 3.1.6.4, 3.2.1.18, 3.2.1.23, 3.4.16.5 | GALNS and GLB1 and NEU1 and CTSA | 11550799, 1755850, 1794986, 1953646, 2111707, 3143362, 39554, 7213753, 7575473, 8985184, 9020182, 9054950
RCR13590 | H2O + keratan sulfate II (core 2-linked), degradation product 9 → F1alpha + N-acetylglucosamine | compartment l | 3.2.1.52 | HEXA or HEXB or HEXD | 10336991, 11707436, 12706724, 8993162
RCR13591 | F1alpha + H2O → core 6 + galactose | compartment l | 3.1.6.4, 3.2.1.18, 3.2.1.23, 3.4.16.5 | GALNS and GLB1 and NEU1 and CTSA | 11550799, 1755850, 1794986, 1953646, 2111707, 3143362, 39554, 7213753, 7575473, 8985184, 9020182, 9054950
RCR13592 | core 6 + H2O → N-acetylglucosamine + Tn-antigen | compartment l | - | - | -
RCR14620 | Tn-antigen + UDP → [protein]-L-serine + UDP-N-acetyl-D-galactosamine | compartment l | 3.2.1.49 | NAGA | -
RCR13593 | H2O + keratan sulfate II (core 4-linked) → keratan sulfate II (core 4-linked), degradation product 1 + Neu5Ac | compartment l | 3.1.6.4, 3.2.1.18, 3.2.1.23, 3.4.16.5 | GALNS and GLB1 and NEU1 and CTSA | 11550799, 1755850, 1794986, 1953646, 2111707, 3143362, 39554, 7213753, 7575473, 8985184, 9020182, 9054950
RCR13594 | H2O + keratan sulfate II (core 4-linked), degradation product 1 → keratan sulfate II (core 4-linked), degradation product 2 + sulfate | compartment l | 3.1.6.4, 3.2.1.18, 3.2.1.23, 3.4.16.5 | GALNS and GLB1 and NEU1 and CTSA | -
RCR13595 | 2 H2O + keratan sulfate II (core 4-linked), degradation product 2 → 2 galactose + keratan sulfate II (core 4-linked), degradation product 3 | compartment l | 3.1.6.4, 3.2.1.18, 3.2.1.23, 3.4.16.5 | GALNS and GLB1 and NEU1 and CTSA | 11550799, 1755850, 1794986, 1953646, 2111707, 3143362, 39554, 7213753, 7575473, 8985184, 9020182, 9054950
RCR13597 | 3 H2O + keratan sulfate II (core 4-linked), degradation product 3 → keratan sulfate II (core 2-linked), degradation product 5 + 2 N-acetylglucosamine + sulfate | compartment l | 3.2.1.52 | HEXA or HEXB or HEXD | -
RCR14617 | UDP-galactose + Xyl-L-Ser-[protein] → Gal-Xyl-L-Ser-[protein] + UDP | Golgi apparatus | 2.4.1.133 | B4GALT7 | -
RCR13369 | Gal-Xyl-L-Ser-[protein] + UDP-galactose → Gal2-Xyl-L-Ser-[protein] + UDP | Golgi apparatus | 2.4.1.134 | B3GALT6 | -
RCR13370 | Gal2-Xyl-L-Ser-[protein] + UDP-glucuronate → 3-beta-D-glucuronosyl-3-beta-D-galactosyl-4-beta-D-galactosyl-O-beta-D-xylosylprotein + UDP | Golgi apparatus | 2.4.1.135 | B3GAT2 or B3GAT1 or B3GAT3 | -
RCR10895 | 3-beta-D-glucuronosyl-3-beta-D-galactosyl-4-beta-D-galactosyl-O-beta-D-xylosylprotein + UDP-N-acetyl-D-galactosamine → chondroitin sulfate precursor (GalNAc-GlcA-(Gal)2-Xyl-L-Ser (protein)) + UDP | Golgi apparatus | 2.4.1.174 | CSGALNACT1 or CSGALNACT2 | -
RCR13388 | chondroitin sulfate precursor (GalNAc-GlcA-(Gal)2-Xyl-L-Ser (protein)) + 2 PAPS → chondroitin sulfate A (GalNAc4S-GlcA), B (IdoA2S-GalNAc4S), and E (GalNAc4,6diS-GlcA), precursor 1 + 2 PAP | Golgi apparatus | 2.8.2.5, 2.8.2.35 | CHST11 or CHST14 or CHST12 or CHST13 | -
RCR13392 | chondroitin sulfate A (GalNAc4S-GlcA), B (IdoA2S-GalNAc4S), and E (GalNAc4,6diS-GlcA), precursor 1 + UDP-glucuronate → chondroitin sulfate A (GalNAc4S-GlcA) and B (IdoA2S-GalNAc4S), precursor 2 + UDP | Golgi apparatus | 2.4.1.175, 2.4.1.226 | CHPF or CHSY1 or CHPF2 or CHSY3 | -
RCR13393 | chondroitin sulfate A (GalNAc4S-GlcA) and B (IdoA2S-GalNAc4S), precursor 2 + UDP-N-acetylglucosamine → chondroitin sulfate A (GalNAc4S-GlcA) and B (IdoA2S-GalNAc4S), precursor 3 + UDP | Golgi apparatus | 2.4.1.226 | CSGALNACT1 or CHPF or CHSY1 or CSGALNACT2 or CHSY3 | -
RCR13394 | chondroitin sulfate A (GalNAc4S-GlcA) and B (IdoA2S-GalNAc4S), precursor 3 → chondroitin sulfate B (IdoA2S-GalNAc4S), precursor 4 | Golgi apparatus | - | - | -
RCR13396 | chondroitin sulfate B (IdoA2S-GalNAc4S), precursor 4 + PAPS → chondroitin sulfate B (IdoA2S-GalNAc4s), precursor 5 + PAP | Golgi apparatus | 2.8.2.5, 2.8.2.35 | CHST11 or CHST14 or CHST12 or CHST13 | -
RCR13397 | chondroitin sulfate B (IdoA2S-GalNAc4s), precursor 5 + PAPS → chondroitin sulfate B - dermatan sulfate (IdoA2S-GalNAc4S) proteoglycan + PAP | Golgi apparatus | 5.1.3.19, 2.8.2.- | UST or DSE | -
RCR13395 | chondroitin sulfate A (GalNAc4S-GlcA) and B (IdoA2S-GalNAc4S), precursor 3 + PAPS → chondroitin sulfate A (GalNAc4S-GlcA) proteoglycan + PAP | Golgi apparatus | - | CHST11 or CHST14 or CHST12 or CHST13 | -
RCR13398 | chondroitin sulfate precursor (GalNAc-GlcA-(Gal)2-Xyl-L-Ser (protein)) + 2 PAPS → chondroitin sulfate C (GalNAc6S-GlcA) and D (GlcNAc6S-GlcA2S), precursor 1 + 2 PAP | Golgi apparatus | 2.8.2.17, 2.8.2.33 | CHST15 or CHST7 or CHST3 | -
RCR13387 | chondroitin sulfate C (GalNAc6S-GlcA) and D (GlcNAc6S-GlcA2S), precursor 1 + 2 PAPS → chondroitin sulfate E (GalNAc4,6diS-GlcA), precursor 2 + 2 PAP | Golgi apparatus | - | - | -
RCR13390 | chondroitin sulfate E (GalNAc4,6diS-GlcA), precursor 2 + UDP-glucuronate → chondroitin sulfate E (GalNAc4,6diS-GlcA), precursor 3 + UDP | Golgi apparatus | 2.4.1.175, 2.4.1.226 | CHPF or CHSY1 or CHPF2 or CHSY3 | -
RCR13391 | chondroitin sulfate E (GalNAc4,6diS-GlcA), precursor 3 + UDP-N-acetylglucosamine → chondroitin sulfate E (GalNAc4,6diS-GlcA), precursor 4 + UDP | Golgi apparatus | 2.4.1.226 | CSGALNACT1 or CHPF or CHSY1 or CSGALNACT2 or CHSY3 | -
RCR13408 | chondroitin sulfate E (GalNAc4,6diS-GlcA), precursor 4 + PAPS → chondroitin sulfate E (GalNAc4,6diS-GlcA), precursor 5b + PAP | Golgi apparatus | 2.8.2.17, 2.8.2.33 | CHST15 or CHST7 or CHST3 | -
RCR13410 | chondroitin sulfate E (GalNAc4,6diS-GlcA), precursor 5b + PAPS → chondroitin sulfate E (GalNAc4,6diS-GlcA) proteoglycan + PAP | Golgi apparatus | - | - | -
RCR13399 | chondroitin sulfate C (GalNAc6S-GlcA) and D (GlcNAc6S-GlcA2S), precursor 1 + UDP-glucuronate → chondroitin sulfate C (GalNAc6S-GlcA), precursor 2 + UDP | Golgi apparatus | 2.4.1.175, 2.4.1.226 | CHPF or CHSY1 or CHPF2 or CHSY3 | -
RCR13400 | chondroitin sulfate C (GalNAc6S-GlcA), precursor 2 + UDP-N-acetylglucosamine → chondroitin sulfate C (GalNAc6S-GlcA), precursor 3 + UDP | Golgi apparatus | 2.4.1.226 | CSGALNACT1 or CHPF or CHSY1 or CSGALNACT2 or CHSY3 | -
RCR13401 | chondroitin sulfate C (GalNAc6S-GlcA), precursor 3 + PAPS → chondroitin sulfate C (GalNAc6S-GlcA) proteoglycan + PAP | Golgi apparatus | 2.8.2.17, 2.8.2.33 | CHST15 or CHST7 or CHST3 | -
RCR13402 | chondroitin sulfate C (GalNAc6S-GlcA) and D (GlcNAc6S-GlcA2S), precursor 1 + PAPS → chondroitin sulfate D (GlcNAc6S-GlcA2S) precursor 2 + PAP | Golgi apparatus | 2.8.2.- | UST | -
RCR13403 | chondroitin sulfate D (GlcNAc6S-GlcA2S) precursor 2 + UDP-glucuronate → chondroitin sulfate D (GlcNAc6S-GlcA2S), precursor 3 + UDP | Golgi apparatus | 2.4.1.175, 2.4.1.226 | CHPF or CHSY1 or CHPF2 or CHSY3 | -
RCR13404 | chondroitin sulfate D (GlcNAc6S-GlcA2S), precursor 3 + UDP-N-acetylglucosamine → chondroitin sulfate D (GlcNAc6S-GlcA2S), precursor 4 + UDP | Golgi apparatus | 2.4.1.226 | CSGALNACT1 or CHPF or CHSY1 or CSGALNACT2 or CHSY3 | -
RCR13405 | chondroitin sulfate D (GlcNAc6S-GlcA2S), precursor 4 + PAPS → chondroitin sulfate D (GlcNAc6S-GlcA2S), precursor 5 + PAP | Golgi apparatus | 2.8.2.17, 2.8.2.33 | CHST15 or CHST7 or CHST3 | -
RCR13406 | chondroitin sulfate D (GlcNAc6S-GlcA2S), precursor 5 + PAPS → chondroitin sulfate D (GlcNAc6S-GlcA2S) proteoglycan + PAP | Golgi apparatus | 2.8.2.- | UST | -
RCR13371 | 3-beta-D-glucuronosyl-3-beta-D-galactosyl-4-beta-D-galactosyl-O-beta-D-xylosylprotein + UDP-N-acetylglucosamine → heparan sulfate, precursor 1 + UDP | Golgi apparatus | 2.4.1.223 | EXTL2 or EXTL3 | -
RCR13372 | heparan sulfate, precursor 1 + UDP-glucuronate → heparan sulfate, precursor 2 + UDP | Golgi apparatus | 2.4.1.224, 2.4.1.225 | EXT1 and EXT2 | -
RCR13373 | heparan sulfate, precursor 2 + UDP-N-acetylglucosamine → heparan sulfate, precursor 3 + UDP | Golgi apparatus | 2.4.1.223, 2.4.1.224, 2.4.1.225 | EXT1 and EXT2 | -
RCR13374 | heparan sulfate, precursor 3 + UDP-glucuronate → heparan sulfate, precursor 4 + UDP | Golgi apparatus | 2.4.1.224, 2.4.1.225 | EXT1 and EXT2 | -
RCR13375 | heparan sulfate, precursor 4 + UDP-N-acetylglucosamine → heparan sulfate, precursor 5 + UDP | Golgi apparatus | 2.4.1.223, 2.4.1.224, 2.4.1.225 | EXT1 and EXT2 | -
RCR13376 | heparan sulfate, precursor 5 + UDP-glucuronate → heparan sulfate, precursor 6 + UDP | Golgi apparatus | 2.4.1.224, 2.4.1.225 | EXT1 and EXT2 | -
RCR13377 | heparan sulfate, precursor 6 + UDP-N-acetylglucosamine → heparan sulfate, precursor 7 + UDP | Golgi apparatus | 2.4.1.223, 2.4.1.224, 2.4.1.225 | EXT1 and EXT2 | -
RCR13378 | heparan sulfate, precursor 7 + UDP-glucuronate → heparan sulfate, precursor 8 + UDP | Golgi apparatus | 2.4.1.224, 2.4.1.225 | EXT1 and EXT2 | -
RCR13379 | heparan sulfate, precursor 8 + UDP-N-acetylglucosamine → heparan sulfate, precursor 9 + UDP | Golgi apparatus | 2.4.1.223, 2.4.1.224, 2.4.1.225 | EXT1 and EXT2 | -
RCR13380 | 4 H2O + heparan sulfate, precursor 9 + 4 PAPS → 4 acetate + heparan sulfate, precursor 10 + 4 PAP | Golgi apparatus | 2.8.2.8 | NDST1 or NDST2 or NDST4 or NDST3 | -
RCR13381 | heparan sulfate, precursor 10 → heparan sulfate, precursor 11 | Golgi apparatus | 5.1.3.17 | GLCE | 11274177, 11279150, 12512855, 14718527
RCR13382 | heparan sulfate, precursor 11 + 2 PAPS → heparan sulfate, precursor 12 + 2 PAP | Golgi apparatus | 2.8.2.- | HS2ST1 | -
RCR13383 | heparan sulfate, precursor 12 + 3 PAPS → heparan sulfate, precursor 13 + 3 PAP | Golgi apparatus | 2.8.2.- | HS6ST1 or HS6ST2 or HS6ST3 | -
RCR13384 | heparan sulfate, precursor 13 + PAPS → heparan sulfate, precursor 14 + PAP | Golgi apparatus | 2.8.2.23 | HS3ST1 or HS3ST5 or HS3ST4 | -
RCR13385 | heparan sulfate, precursor 14 + PAPS → heparan sulfate, precursor 15 + PAP | Golgi apparatus | 2.8.2.23, 2.8.2.29 | HS3ST2 or HS3ST5 or HS3ST4 | -
RCR13386 | heparan sulfate, precursor 15 + PAPS → heparan sulfate proteoglycan + PAP | Golgi apparatus | 2.8.2.23, 2.8.2.30 | HS3ST1 or HS3ST5 or HS3ST6 or HS3ST3A1 or HS3ST3B1 or HS3ST4 | -

Subsystem: Proteoglycan metabolism